# De Novo Triacylglycerol Biosynthesis TG(20:2(11Z,14Z)/15:0/22:2(13Z,16Z)) (SMP0160189)

Organism: Bos taurus
Category: Metabolite Pathway / Metabolic
Propagated by homology from SMP0034539

## Summary
A triglyceride (TG, triacylglycerol, TAG, or triacylglyceride) is an ester derived from glycerol and three fatty acids. Triglycerides are the main constituents of body fat in humans and other animals, as well as vegetable fat. They are also present in the blood to enable the bidirectional transference of adipose fat and blood glucose from the liver, and are a major component of human skin oils. (Wikipedia) De novo biosynthesis of triglycerides is also known as the phosphatidic acid pathway, and it is mainly associated with the liver and adipose tissue. All membrane-localized enzymes are coloured dark green in the image. First, dihydroxyacetone phosphate (or glycerone phosphate) from glycolysis is used by the cytosolic enzyme glycerol-3-phosphate dehydrogenase [NAD(+)] to synthesize sn-glycerol 3-phosphate. Second, the mitochondrial outer membrane enzyme glycerol-3-phosphate acyltransferase esterifies an acyl-group to the sn-1 position of sn-glycerol 3-phosphate to form 1-acyl-sn-glycerol 3-phosphate (lysophosphatidic acid or LPA). The next three steps are localized to the endoplasmic reticulum membrane. The enzyme 1-acyl-sn-glycerol-3-phosphate acyltransferase converts LPA into phosphatidic acid (1,2-diacyl-sn-glycerol 3-phosphate) by esterifying an acyl-group to the sn-2 position of the glycerol backbone. Next, magnesium-dependent phosphatidate phosphatase catalyzes the conversion of phosphatidic acid into diacylglycerol. Last, the enzyme diacylglycerol O-acyltransferase synthesizes triacylglycerol from diacylglycerol and a fatty acyl-CoA.

## Reactions among these elements
1. Dihydroxyacetone phosphate + NADH => Glycerol 3-phosphate + NAD; catalysed by Glycerol-3-phosphate dehydrogenase [NAD(+)], cytoplasmic (GPD1)
2. Eicosadienoyl-CoA + Glycerol 3-phosphate => Coenzyme A + LysoPA(20:2(11Z,14Z)/0:0); catalysed by Glycerol-3-phosphate acyltransferase (GNPAT)
3. LysoPA(20:2(11Z,14Z)/0:0) + Pentadecanoyl-CoA => Coenzyme A + PA(20:2(11Z,14Z)/15:0); catalysed by 1-Acyl-sn-glycerol-3-phosphate acyltransferase
4. PA(20:2(11Z,14Z)/15:0) + Water => DG(20:2(11Z,14Z)/15:0/0:0) + Phosphate; catalysed by Phosphatidate phosphatase
5. DG(20:2(11Z,14Z)/15:0/0:0) + Docosadienoyl-CoA => TG(20:2(11Z,14Z)/15:0/22:2(13Z,16Z)) + Coenzyme A; catalysed by Diacylglycerol O-acyltransferase

## Proteins
Glycerol-3-phosphate dehydrogenase [NAD(+)], cytoplasmic (GPD1, Q5EA88)

## Metabolites
Coenzyme A; DG(20:2(11Z,14Z)/15:0/0:0); Dihydroxyacetone phosphate; Docosadienoyl-CoA; Eicosadienoyl-CoA; Glycerol 3-phosphate; Hydrogen Ion; LysoPA(20:2(11Z,14Z)/0:0); NAD; NADH; PA(20:2(11Z,14Z)/15:0); Pentadecanoyl-CoA; Phosphate; TG(20:2(11Z,14Z)/15:0/22:2(13Z,16Z)); Water

## References
PMID 16305752, PMID 16276094, PMID 11860120, PMID 19393038, PMID 11827942, PMID 12077321